KBase model GCF_000177635.2, a genome-scale metabolic model of Desulfurispirillum indicum S5: subsystems with one or two reactions
The model file names no subsystems; reactions are grouped by the subsystem or pathway that their identifiers have in BiGG, VMH, KEGG or MetaCyc, so a group may be only a fragment of its pathway.

Biosynthesis of siderophore group nonribosomal peptides
1. Isochorismate pyruvate-hydrolase, EC 3.3.2.1
   H2O + Isochorismate → Pyruvate + 2,3-Dihydroxy-2,3-dihydrobenzoate  (cytosol)
   Genes: SELIN_RS02090

Benzoate degradation
1. (S)-3-Hydroxybutanoyl-CoA:NADP+ oxidoreductase, EC 1.1.1.157
   NADP + (S)-3-Hydroxybutyryl-CoA ⇌ NADPH + H+ + Acetoacetyl-CoA  (cytosol)
   Genes: SELIN_RS07240
2. 4-oxalocrotonate tautomerase, EC 5.3.2.-, 5.3.2.6
   2-Hydroxymuconate → 4-Oxalocrotonate  (cytosol)
   Genes: SELIN_RS06900

Cysteine Metabolism
1. Sulfate adenyltransferase
   H2O + ATP + GTP + Sulfate ⇌ Phosphate + PPi + GDP + H+ + APS  (cytosol)
   Genes: SELIN_RS04915 and SELIN_RS04920
2. O3-acetyl-L-serine:thiosulfate 2-amino-2-carboxyethyltransferase (reducing, L-cysteine-forming), EC 2.5.1.47, 2.5.1.49
   H2S2O3 + O-Acetyl-L-serine + trdrd → Acetate + H+ + Sulfite + L-Cysteine + trdox  (cytosol)
   Genes: SELIN_RS11375 and SELIN_RS04875

superpathway of (Kdo)2-lipid A biosynthesis
1. D-arabinose-5-phosphate aldose-ketose-isomerase, EC 5.3.1.13
   D-Arabinose5-phosphate ⇌ D-Ribulose5-phosphate  (cytosol)
   Genes: SELIN_RS00925

(aminomethyl)phosphonate degradation
1. diphosphate phosphohydrolase, EC 3.6.1.1
   H2O + PPi → 2 Phosphate + H+  (cytosol)
   Genes: SELIN_RS09520

Glycerolipid metabolism
1. glycerol:NAD+ 2-oxidoreductase, EC 1.1.1.6
   NAD + Glycerol ⇌ NADH + H+ + Glycerone  (cytosol)
   Genes: SELIN_RS01050

Taurine and hypotaurine metabolism
1. ATP:acetate phosphotransferase, EC 2.7.2.1, 2.7.2.15
   ATP + Acetate ⇌ ADP + Acetylphosphate  (cytosol)
   Genes: SELIN_RS05430
2. acetyl-CoA:phosphate acetyltransferase, EC 2.3.1.8
   Phosphate + Acetyl-CoA ⇌ CoA + Acetylphosphate  (cytosol)
   Genes: SELIN_RS05425

Transport, Vacuolar
1. H2Ot5
   H2O [cytosol] → H2O [extracellular space]

Inositol phosphate metabolism
1. 1D-myo-Inositol 1-phosphate phosphohydrolase, EC 3.1.3.25
   H2O + Inositol 1-phosphate → Phosphate + L-Inositol  (cytosol)
   Genes: SELIN_RS10715
2. 1D-myo-Inositol 4-phosphate phosphohydrolase, EC 3.1.3.25
   H2O + Inositol 4-phosphate → Phosphate + L-Inositol  (cytosol)
   Genes: SELIN_RS10715

Purine and Pyrimidine Biosynthesis
1. dihydroorotic acid (menaquinone-8), EC 1.3.3.1
   S-Dihydroorotate + Menaquinone 8 → Orotate + Menaquinol 8  (cytosol)
   Genes: SELIN_RS07910 and SELIN_RS08420 and SELIN_RS02695

Fatty Acid Degradation
1. (S)-3-Hydroxybutanoyl-CoA:NAD+ oxidoreductase, EC 1.1.1.211, 1.1.1.35
   NAD + (S)-3-Hydroxybutyryl-CoA ⇌ NADH + H+ + Acetoacetyl-CoA  (cytosol)
   Genes: SELIN_RS07290
2. Acetyl-CoA:acetyl-CoA C-acetyltransferase, EC 2.3.1.9
   2 Acetyl-CoA ⇌ CoA + Acetoacetyl-CoA  (cytosol)
   Genes: (SELIN_RS07285 and SELIN_RS07245) or (SELIN_RS07285 and SELIN_RS07245 and SELIN_RS06530)

superpathway of phospholipid biosynthesis I (bacteria)
1. acyl-CoA:sn-glycerol-3-phosphate 1-O-acyltransferase, EC 2.3.1.15
   Glycerol-3-phosphate + strcoa → CoA + 1-octadecanoyl-sn-glycerol 3-phosphate  (cytosol)
   Genes: SELIN_RS13310 and SELIN_RS02950

Carbon fixation in photosynthetic organisms
1. Sedoheptulose 1,7-bisphosphate D-glyceraldehyde-3-phosphate-lyase, EC 4.1.2.-, 4.1.2.13
   Sedoheptulose 1,7-bisphosphate ⇌ Glycerone-phosphate + D-Erythrose4-phosphate  (cytosol)
   Genes: SELIN_RS03025
2. D-Fructose 6-phosphate:D-glyceraldehyde-3-phosphate glycolaldehyde transferase, EC 2.2.1.1
   D-fructose-6-phosphate + Glyceraldehyde3-phosphate ⇌ D-Xylulose5-phosphate + D-Erythrose4-phosphate  (cytosol)
   Genes: SELIN_RS09040

Peptidoglycan Metabolism
1. Undecaprenyl-diphospho-N-acetylmuramoyl-(N-acetylglucosamine)-, EC 6.3.1.2
   ATP + NH3 + Undecaprenyl-diphospho-N-acetylmuramoyl-(N-acetylglucosamine)-L-alanyl-D-glutamyl-L-lysyl-D-alanyl-D-alanine → ADP + Phosphate + H+ + Undecaprenyl-diphospho-N-acetylmuramoyl-(N-acetylglucosamine)-L-alanyl-D-glutaminyl-L-lysyl-D-alanyl-D-alanine  (cytosol)
   Genes: SELIN_RS00260

Aminobenzoate degradation
1. Acylamide aminohydrolase, EC 3.5.1.4
   H2O + Benzamide → NH3 + Benzoate  (cytosol)
   Genes: SELIN_RS03985
2. 4-Nitrophenyl phosphate phosphohydrolase, EC 3.1.3.1, 3.1.3.2, 3.1.3.41
   H2O + 4-Nitrophenyl phosphate → Phosphate + PNP  (cytosol)
   Genes: SELIN_RS02590

Sulfur metabolism
1. AMP,sulfite:thioredoxin-disulfide oxidoreductase(adenosine-5'-phosphosulfate-forming), EC 1.8.4.10
   APS + trdrd → AMP + H+ + Sulfite + trdox  (cytosol)
   Genes: SELIN_RS04910
2. adenosine 3',5'-bisphosphate,sulfite:oxidized-thioredoxin oxidoreductase (3'-phosphoadenosine-5'-phosphosulfate -forming), EC 1.8.4.8
   3-phosphoadenylylsulfate + trdrd → Adenosine 3-5-bisphosphate + H+ + Sulfite + trdox  (cytosol)
   Genes: SELIN_RS04910

Pentose and glucuronate interconversions
1. UTP:alpha-D-glucose-1-phosphate uridylyltransferase, EC 2.7.7.9
   UTP + Glucose-1-phosphate ⇌ PPi + UDP-glucose  (cytosol)
   Genes: SELIN_RS01230

superpathway of chorismate metabolism
1. GTP 7,8-8,9-dihydrolase, EC 3.5.4.16
   H2O + GTP → Formate + H+ + 7,8-Dihydroneopterin 3'-triphosphate  (cytosol)
   Genes: SELIN_RS04350
2. 1,4-dihydroxy-2-naphthoate octaprenyltransferase, EC 2.5.1.74
   1-4-Dihydroxy-2-naphthoate + Farnesylfarnesylgeraniol → CO2 + PPi + 2-Demethylmenaquinol 8  (cytosol)

Lysine degradation
1. 6-Amino-2-oxohexanoate cyclation
   2-Oxo-6-aminocaproate → H2O + H+ + delta1-Piperideine-2-carboxylate  (cytosol)
2. Butanoyl-CoA:(acceptor) 2,3-oxidoreductase, EC 1.3.1.44, 1.3.8.1
   NADH + H+ + Crotonyl-CoA → NAD + Butyryl-CoA  (cytosol)
   Genes: SELIN_RS07230 and SELIN_RS07280

Citric Acid Cycle
1. fumarate reductase, EC 1.3.99.1
   Fumarate + Menaquinol 8 ⇌ Succinate + Menaquinone 8  (cytosol)
   Genes: SELIN_RS10995 or (SELIN_RS10990 and SELIN_RS10995)
2. fumarate reductase, EC 1.3.99.1
   Fumarate + 2-Demethylmenaquinol 8 ⇌ Succinate + 2-Demethylmenaquinone 8  (cytosol)
   Genes: SELIN_RS10995 or (SELIN_RS10990 and SELIN_RS10995)

Oxidoreduction of electron transfer metabolites
1. NADH dehydrogenase (ubiquinone-8 & 3.5 protons), EC 1.6.5.3
   NADH [cytosol] + 4.5 H+ [cytosol] + Ubiquinone-8 [cytosol] ⇌ NAD [cytosol] + 3.5 H+ [extracellular space] + Ubiquinol-8 [cytosol]
   Genes: SELIN_RS07275 or (SELIN_RS03060 and SELIN_RS04535 and SELIN_RS03075 and SELIN_RS04560 and SELIN_RS03090 and SELIN_RS04505 and SELIN_RS03105 and SELIN_RS04520 and SELIN_RS04540 and SELIN_RS04565 and SELIN_RS04500 and SELIN_RS09615 and SELIN_RS04525 and SELIN_RS04545 and SELIN_RS09620 and SELIN_RS04550 and SELIN_RS03095 and SELIN_RS04530 and SELIN_RS03080 and SELIN_RS03065 and SELIN_RS03085 and SELIN_RS03100 and SELIN_RS04510 and SELIN_RS04555 and SELIN_RS04515 and SELIN_RS03070 and SELIN_RS03110)

rubber biosynthesis
1. Farnesyl diphosphate:Isopentenyl diphosphate farnesyl cistransferase, EC 2.5.1.-
   Isopentenyldiphosphate + Farnesyldiphosphate → PPi + H+ + trans,trans,cis-Geranylgeranyl diphosphate  (cytosol)
   Genes: SELIN_RS06155

Lipid A-core biosynthesis (E. coli K-12)
1. heptosyltransferase I (LPS core synthesis), EC 2.4.-.-
   3 H+ + kdo2-lipid a + ADP-L-glycero-D-manno-heptose → ADP + heptosyl-kdo2-lipidA  (cytosol)
2. heptosyltransferase II (LPS core synthesis), EC 2.-.-.-
   ADP-L-glycero-D-manno-heptose + heptosyl-kdo2-lipidA ⇌ ADP + heptosyl-heptosyl-kdo2-lipidA  (cytosol)
   Genes: SELIN_RS05740 and SELIN_RS02740 and SELIN_RS02735

Butanoate metabolism
1. rxn02527, EC 1.1.1.-
   NADH + H+ + Butanal ⇌ NAD + n-Butanol  (cytosol)
   Genes: SELIN_RS06250
2. Acetoacetate:CoA ligase (AMP-forming), EC 6.2.1.16
   ATP + CoA + Acetoacetate → PPi + AMP + H+ + Acetoacetyl-CoA  (cytosol)
   Genes: SELIN_RS07295 and SELIN_RS08200

ATP biosynthesis
1. F(1)-ATPase, EC 3.6.3.14, 7.1.2.2
   ADP [cytosol] + Phosphate [cytosol] + 4 H+ [extracellular space] ⇌ H2O [cytosol] + ATP [cytosol] + 3 H+ [cytosol]
   Genes: SELIN_RS11605 and SELIN_RS03860 and SELIN_RS11600 and SELIN_RS11610 and SELIN_RS11590 and SELIN_RS11595

adenosylcobalamin biosynthesis II (aerobic)
1. S-adenosyl-L-methionine:uroporphyrinogen-III C-methyltransferase, EC 2.1.1.107
   S-Adenosyl-L-methionine + UroporphyrinogenIII ⇌ S-Adenosyl-homocysteine + H+ + Precorrin 1  (cytosol)
   Genes: SELIN_RS08670
2. S-adenosyl-L-methionine:precorrin-1 C-methyltransferase, EC 2.1.1.107
   S-Adenosyl-L-methionine + Precorrin 1 ⇌ S-Adenosyl-homocysteine + Precorrin 2  (cytosol)
   Genes: SELIN_RS08670

D-Alanine metabolism
1. alanine racemase, EC 5.1.1.1
   L-Alanine ⇌ D-Alanine  (cytosol)
   Genes: SELIN_RS03580
2. D-AlanineD-Alanine ligase (ADP-forming), EC 6.3.2.4
   ATP + 2 D-Alanine → ADP + Phosphate + H+ + Ala-Ala  (cytosol)

superpathway of methylglyoxal degradation
1. D-lactate dehydrogenase, EC 1.1.-.-, 1.1.2.4, 1.1.5.-
   D-Lactate + Ubiquinone-8 → Pyruvate + Ubiquinol-8  (cytosol)
   Genes: SELIN_RS09655

aerobic respiration I (cytochrome c)
1. fumarate reductase complex (i.e. FRD, involved in anaerobic respiration, repressed in aerobic respiration), EC 1.3.5.1, 1.3.99.1
   Succinate + Ubiquinone-8 ⇌ Fumarate + Ubiquinol-8  (cytosol)
   Genes: SELIN_RS10995 or (SELIN_RS10990 and SELIN_RS10995)

Selenocompound metabolism
1. ATP:selenide, water phosphotransferase, EC 2.7.9.3
   H2O + ATP + Selenide ⇌ Phosphate + AMP + 2 H+ + Selenophosphate  (cytosol)
   Genes: SELIN_RS05125

beta-Alanine metabolism
1. L-aspartate 1-carboxy-lyase (beta-alanine-forming), EC 4.1.1.11, 4.1.1.15
   L-Aspartate + H+ → CO2 + beta-Alanine  (cytosol)
   Genes: SELIN_RS11460
2. (R)-Pantoate:beta-alanine ligase (AMP-forming), EC 6.3.2.1
   ATP + beta-Alanine + Pantoate → PPi + AMP + 2 H+ + PAN  (cytosol)
   Genes: SELIN_RS11465

long-chain fatty acid activation
1. acyl-coenzyme A ligase, EC 6.2.1.3
   ATP + CoA + ocdca → PPi + AMP + H+ + strcoa  (cytosol)
   Genes: SELIN_RS07295 and SELIN_RS08200
2. acyl-coenzyme A ligase, EC 6.2.1.3
   ATP + CoA + Myristic acid → PPi + AMP + H+ + Myristoyl-CoA  (cytosol)
   Genes: SELIN_RS07295 and SELIN_RS08200

Methionine and cysteine metabolism
1. O-Succinyl-L-homoserine succinate-lyase (adding cysteine), EC 2.5.1.48
   Succinate + H+ + Cystathionine ⇌ L-Cysteine + O-Succinyl-L-homoserine  (cytosol)
   Genes: SELIN_RS11030

Valine, leucine, and isoleucine metabolism
1. 3-Hydroxy-2-methylpropanoate:NAD+ oxidoreductase, EC 1.1.1.31
   NAD + 3-Hydroxyisobutyrate ⇌ NADH + H+ + 3-Oxo-2-methylpropanoate  (cytosol)
   Genes: SELIN_RS07290
2. 3-isopropylmalate dehydrogenase
   NAD + 2-Isopropylmalate → NADH + CO2 + 4MOP  (cytosol)

Central Metabolism
1. 2-oxoglutarate synthase (rev), EC 1.2.7.3
   CO2 + H+ + Succinyl-CoA + Reducedferredoxin ⇌ CoA + 2-Oxoglutarate + Oxidizedferredoxin  (cytosol)
   Genes: SELIN_RS10985 or SELIN_RS10980

Carbon fixation pathways in prokaryotes
1. Succinate:(acceptor) oxidoreductase, EC 1.3.99.1
   Fumarate + FADH2 → FAD + Succinate + H+  (cytosol)
   Genes: SELIN_RS10990 and SELIN_RS10995

Channel-type facilitator
1. potassium transport out via proton antiport, EC 2.A.37.-.-
   H+ [extracellular space] + K+ [cytosol] ⇌ H+ [cytosol] + K+ [extracellular space]
   Genes: SELIN_RS01620 or SELIN_RS05755 or (SELIN_RS01615 and SELIN_RS05760)

Styrene degradation
1. AMID5, EC 3.5.1.4
   H2O + Acrylamide → NH3 + Acrylate  (cytosol)
   Genes: SELIN_RS03985

Nucleotide Metabolism
1. adenylate kinase (Inorganic triphosphate)
   AMP + Triphosphate ⇌ ADP + PPi  (cytosol)
   Genes: SELIN_RS01790

superpathway of histidine, purine, and pyrimidine biosynthesis
1. (S)-dihydroorotate:quinone oxidoreductase, EC 1.3.3.1, 1.3.5.2
   S-Dihydroorotate + Ubiquinone-8 → Orotate + Ubiquinol-8  (cytosol)
   Genes: SELIN_RS02695 and SELIN_RS07910 and SELIN_RS08420

Transport, Outer Membrane Porin
1. Potassium uptake, EC 1.A.1.-.-
   K+ [extracellular space] ⇌ K+ [cytosol]
   Genes: SELIN_RS07735

Tryptophan metabolism
1. Indole-3-acetamide amidohydrolase, EC 3.5.1.4
   H2O + Indole-3-acetamide → NH3 + Indoleacetate  (cytosol)
   Genes: SELIN_RS03985

sedoheptulose bisphosphate bypass
1. ATP:Sedoheptulose 7-phosphate 1-phosphotransferase, EC 2.7.1.11
   ATP + Sedoheptulose7-phosphate ⇌ ADP + H+ + Sedoheptulose 1,7-bisphosphate  (cytosol)
   Genes: SELIN_RS04420

Fatty acid activation
1. fatty-acid--CoA ligase (octadecenoate)
   ATP + CoA + octadecenoate → PPi + AMP + Octadecenoyl-CoA  (cytosol)
   Genes: SELIN_RS07295 and SELIN_RS08200

L-leucine degradation I
1. 4-methyl-2-oxopentanoate:NAD+ oxidoreductase (CoA-mehtylpropanoylating), EC 1.2.1.25
   NAD + CoA + 4MOP → NADH + CO2 + Isovaleryl-CoA  (cytosol)

Teichoic acid biosynthesis
1. trans-hexaprenyltranstransferase, EC 2.5.1.-, 2.5.1.30
   Isopentenyldiphosphate + all-trans-Hexaprenyl diphosphate → PPi + H+ + all-trans-Heptaprenyl diphosphate  (cytosol)

Caffeine metabolism
1. rxn07760, EC 1.13.12.-
   H2O + NADP + Formaldehyde + XAN → NADPH + O2 + H+ + 1-Methylxanthine  (cytosol)
2. rxn07766, EC 1.13.12.-
   H2O + NADP + Formaldehyde + 1-Methylxanthine → NADPH + O2 + H+ + Theophylline  (cytosol)

L-lysine biosynthesis I
1. L-Aspartate-4-semialdehyde hydro-lyase (adding pyruvate and cyclizing), EC 4.2.1.52
   Pyruvate + L-Aspartate4-semialdehyde → 2 H2O + H+ + Dihydrodipicolinate  (cytosol)

Fatty acid synthesis
1. b-ketoacyl synthetase (n-C18:1)
   15 NADPH + Acetyl-CoA + 22 H+ + 8 Malonyl-CoA → 7 H2O + 15 NADP + 9 CoA + 8 CO2 + octadecenoate  (cytosol)

Lipids
1. b-ketoacyl synthetase (n-C14:0)
   12 NADPH + Acetyl-CoA + 17 H+ + 6 Malonyl-CoA → 5 H2O + 12 NADP + 7 CoA + 6 CO2 + Myristic acid  (cytosol)